Path2Models BMID000000141379: Glucosinolate biosynthesis
Organism: Vibrio vulnificus (strain CMCP6)
3 reactions and 4 genes.
The model assigns no subsystems; reactions are grouped by the KEGG pathway of their KEGG reaction, so a group may be only a fragment of its pathway. Arrows are two-way because the pipeline did not curate directions.

1. L-Valine:2-oxoglutarate aminotransferase, EC 2.6.1.42, 2.6.1.6
   3-methyl-2-oxobutanoate + L-glutamate ⇌ L-valine zwitterion + 2-oxoglutarate  (intracellular)
   Genes: VV1_1030 or VV1_0992 or VV1_3174 or MetaCyc_GIYM_944_MONOMER

2. L-Isoleucine:2-oxoglutarate aminotransferase, EC 2.6.1.42, 2.6.1.67
   2-oxoglutarate + L-isoleucine zwitterion ⇌ (S)-3-methyl-2-oxovalerate + L-glutamate  (intracellular)
   Genes: VV1_1030 or MetaCyc_GIYM_944_MONOMER

3. L-Leucine:2-oxoglutarate aminotransferase, EC 2.6.1.42, 2.6.1.6, 2.6.1.67
   4-methyl-2-oxopentanoate + L-glutamate ⇌ L-leucine zwitterion + 2-oxoglutarate  (intracellular)
   Genes: VV1_1030 or MetaCyc_GIYM_944_MONOMER

Genes: VV1_1030, VV1_0992, VV1_3174, MetaCyc_GIYM_944_MONOMER